Phosphonate and phosphinate metabolism in Bacteroides finegoldii (metagenomic species pangenome msp_0022)
Subsystem of Gut microbiome atlas model msp_0022, a genome-scale metabolic model of Bacteroides finegoldii (metagenomic species pangenome msp_0022). It holds 5 reactions.
The model file names no subsystems; reactions are grouped by the subsystem or pathway that their identifiers have in BiGG, VMH, KEGG or MetaCyc, so a group may be only a fragment of its pathway.

reaction | equation | compartment | EC | gene rule | PMID
Phosphoenolpyruvate 2,3-phosphonomutase | Phosphoenolpyruvate => H+ + 3-Phosphonopyruvate | cytosol | 5.4.2.9 | - | -
CTP:choline-phosphate cytidylyltransferase | CTP + H+ + 2-Trimethylaminoethylphosphonate <=> PPi + CMP-2-trimethylaminoethylphosphonate | cytosol | 2.7.7.15 | - | -
(2-Aminoethyl)phosphonate:pyruvate aminotransferase | Pyruvate + Ciliatine <=> L-Alanine + Phosphonoacetaldehyde | cytosol | 2.6.1.37 | - | -
2-Phosphonoacetaldehyde phosphonohydrolase | H2O + Phosphonoacetaldehyde => Phosphate + Acetaldehyde | cytosol | 3.11.1.1 | - | -
acetyl-CoA:demethylphosphinothricin N-acetyltransferase | Acetyl-CoA + Demethylphosphinothricin <=> CoA + N-Adpt | cytosol | 2.3.1.-, 2.3.1.183 | - | -